AGORA2 Vibrio parahaemolyticus SNUVpS 1: Glycolysis/gluconeogenesis
Organism: Vibrio parahaemolyticus SNUVpS 1
35 reactions and 65 genes.

- H2O + Salicin 6-phosphate => 2-(Hydroxymethyl)phenol + D-Glucose 6-phosphate in the cytosol. 6-phospho-beta-glucosidase (EC 3.2.1.86), encoded by C748_RS0100975 or WP_017448034.1 or WP_015297302.1 or C748_RS0109275 or C748_RS0123275 or WP_017447136.1.
- D-Glucose 6-phosphate <=> beta-D-glucose 6-phosphate in the cytosol. alpha-D-Glucose 6-phosphate ketol-isomerase (EC 5.3.1.9), encoded by WP_005455828.1 or C748_RS0122550.
- beta-D-glucose 6-phosphate <=> D-Fructose 6-phosphate in the cytosol. beta-D-Glucose 6-phosphate ketol-isomerase (EC 5.3.1.9), encoded by WP_005455828.1 or C748_RS0122550.
- ATP + D-Fructose 6-phosphate => ADP + D-Fructose 1,6-bisphosphate + H+ in the cytosol. Phosphofructokinase (EC 2.7.1.11), encoded by 1234128.4.4285_22.peg.
- D-Fructose 1,6-bisphosphate <=> Dihydroxyacetone phosphate + Glyceraldehyde 3-phosphate in the cytosol. Fructose-Bisphosphate Aldolase (EC 4.1.2.13), encoded by 1234128.4.3834_5.peg.
- Dihydroxyacetone phosphate <=> Glyceraldehyde 3-phosphate in the cytosol. Triose-Phosphate Isomerase (EC 5.3.1.1), encoded by 1234128.4.3536_45.peg.
- Glyceraldehyde 3-phosphate + NAD+ + phosphate <=> 3-Phospho-D-glyceroyl phosphate + H+ + NADH in the cytosol. Glyceraldehyde-3-Phosphate Dehydrogenase (EC 1.2.1.12, 1.2.1.59), encoded by 1234128.4.4370_11.peg.
- 3-Phospho-D-glyceroyl phosphate + H2O => 3-Phospho-D-glycerate + H+ + phosphate in the cytosol. Acylphosphatase (EC 3.6.1.7), encoded by C748_RS0113875.
- 3-Phospho-D-glycerate + ATP <=> 3-Phospho-D-glyceroyl phosphate + ADP in the cytosol. Phosphoglycerate Kinase (EC 2.7.2.3), encoded by 1234128.4.3833_30.peg.
- 3-Phospho-D-glyceroyl phosphate <=> 2,3-bisphosphonato-D-glycerate(5-) + H+ in the cytosol. Diphosphoglyceromutase (EC 5.4.2.4), encoded by C748_RS0107660.
- Glyceraldehyde 3-phosphate + NADP+ + phosphate <=> 3-Phospho-D-glyceroyl phosphate + H+ + NADPH in the cytosol. D-Glyceraldehyde-3-phosphate:NADP+ oxidoreductase(phosphorylating) (EC 1.2.1.13, 1.2.1.59), encoded by 1234128.4.552_15.peg.
- D-Glycerate 2-phosphate <=> 3-Phospho-D-glycerate in the cytosol. Phosphoglycerate Mutase (EC 5.4.2.1, 5.4.2.11, 5.4.2.12), encoded by 1234128.4.4258_34.peg.
- D-Fructose 1,6-bisphosphate + H2O => D-Fructose 6-phosphate + phosphate in the cytosol. Fructose-Bisphosphatase (EC 3.1.3.11), encoded by 1234128.4.3541_10.peg or 1234128.4.3607_8.peg.
- D-Glucose 6-phosphate <=> D-Fructose 6-phosphate in the cytosol. Glucose-6-Phosphate Isomerase (EC 5.3.1.9), encoded by 1234128.4.4476_27.peg.
- D-Glucose 1-phosphate <=> D-Glucose 6-phosphate in the cytosol. Phosphoglucomutase (EC 5.4.2.2, 5.4.2.5, 5.4.2.8), encoded by WP_017447849.1 or C748_RS0115355.
- H2O + Salicin 6-phosphate => 2-(Hydroxymethyl)phenol + beta-D-glucose 6-phosphate in the cytosol. Salicin 6 phosphate glucohydrolase (EC 3.2.1.86), encoded by (C748_RS0123275 or WP_017447136.1 or C748_RS0109275 or WP_015297302.1 or WP_017448034.1 or C748_RS0100975) or (C748_RS0100975 or C748_RS0109275 or WP_017448034.1 or WP_015297302.1 or C748_RS0123275 or WP_017447136.1).
- Arbutin 6-phosphate + H2O => D-Glucose 6-phosphate + Hydroquinone in the cytosol. Arbutin 6-phosphate glucohydrolase (EC 3.2.1.86), encoded by WP_017447136.1 or C748_RS0123275 or C748_RS0100975 or WP_017448034.1 or WP_015297302.1 or C748_RS0109275.
- Arbutin 6-phosphate + H2O => beta-D-glucose 6-phosphate + Hydroquinone in the cytosol. Arbutin 6-phosphate glucohydrolase (EC 3.2.1.86), encoded by (C748_RS0123275 or WP_017447136.1 or C748_RS0100975 or WP_015297302.1 or WP_017448034.1 or C748_RS0109275) or (C748_RS0109275 or WP_017448034.1 or WP_015297302.1 or C748_RS0100975 or C748_RS0123275 or WP_017447136.1).
- Ethanol + NAD+ <=> Acetaldehyde + H+ + NADH in the cytosol. alcohol dehydrogenase (ethanol) (EC 1.1.1.1, 1.1.1.71), encoded by (WP_017449102.1 or C748_RS0109580 or WP_017448497.1 or WP_017447934.1 or C748_RS0110470 or WP_017447135.1 or WP_024699881.1 or WP_017448174.1 or WP_005461954.1 or C748_RS0113125 or C748_RS0110380 or C748_RS0107375) or (C748_RS0107375 or C748_RS0113125 or WP_005461954.1 or WP_017448174.1 or C748_RS0110380 or WP_017447135.1 or WP_024699881.1 or WP_017449102.1 or C748_RS0109580 or WP_017447934.1 or C748_RS0110470 or WP_017448497.1).
- Acetaldehyde + H2O + NAD+ => Acetate + 2 H+ + NADH in the cytosol. Aldehyde Dehydrogenase (Acetaldehyde, NAD) (EC 1.2.1.3, 1.2.1.5), encoded by WP_025983399.1 or C748_RS0105020 or WP_017448951.1 or WP_017448611.1 or C748_RS0117365.
- Acetate + ATP + CoA => Acetyl-CoA + AMP + Diphosphate in the cytosol. Acetyl Coenzyme A Synthetase (EC 6.2.1.1), encoded by C748_RS0121695 or WP_005458005.1.
- S-Acetyldihydrolipoamide + CoA <=> Acetyl-CoA + dihydrolipoamide in the cytosol. pyruvate dehydrogenase (dihydrolipoamide) reversible (EC 2.3.1.12), encoded by C748_RS0105490.
- dihydrolipoamide + NAD+ => H+ + lipoamide + NADH in the cytosol. pyruvate dehydrogenase (dihydrolipoamide dehydrogenase) (EC 1.8.1.4), encoded by (C748_RS24405 or WP_017448272.1) or C748_RS0105495.
- D-Glyceraldehyde + H2O + NAD+ => D-glycerate + 2 H+ + NADH in the cytosol. aldehyde dehydrogenase D glyceraldehyde NAD, encoded by C748_RS0105020 or WP_017448951.1 or WP_017448611.1 or C748_RS0117365 or WP_025983399.1.
- 6-Phospho-beta-D-glucosyl-(1,4)-D-glucose + H2O => D-Glucose 6-phosphate + D-glucose in the cytosol. 6-phospho-beta-glucosidase (EC 3.2.1.86), encoded by (C748_RS0123275 or WP_017447136.1 or C748_RS0100975 or WP_017448034.1 or WP_015297302.1 or C748_RS0109275) or (C748_RS0109275 or WP_015297302.1 or WP_017448034.1 or C748_RS0100975 or C748_RS0123275 or WP_017447136.1).
- beta D-glucose <=> D-glucose in the cytosol. aldose 1-epimerase (glucose), reversible (EC 5.1.3.3), encoded by C748_RS0106085.
- ATP + D-glucose => ADP + D-Glucose 6-phosphate + H+ in the cytosol. Hexokinase (D-Glucose:ATP) (EC 2.7.1.1, 2.7.1.2), no gene assigned.
- D-Glycerate 2-phosphate <=> H2O + Phosphoenolpyruvate in the cytosol. Enolase (EC 4.2.1.11), encoded by 1234128.4.3870_3.peg.
- ADP + H+ + Phosphoenolpyruvate => ATP + Pyruvate in the cytosol. Pyruvate Kinase (EC 2.7.1.40), encoded by 1234128.4.2411_36.peg or 1234128.4.3649_36.peg or 1234128.4.936_36.peg.
- L-lactate + NAD+ <=> H+ + NADH + Pyruvate in the cytosol. L-Lactate Dehydrogenase (EC 1.1.1.27), encoded by (C748_RS0109445 or C748_RS0101895) or (C748_RS0109445 or C748_RS0101895).
- ATP + H2O + Pyruvate => AMP + 2 H+ + Phosphoenolpyruvate + phosphate in the cytosol. phosphoenolpyruvate synthase (EC 2.7.9.2), encoded by WP_005479906.1 or C748_RS0108390.
- ATP + D-Fructose 1-phosphate => ADP + D-Fructose 1,6-bisphosphate + H+ in the cytosol. fructose-1-phosphate kinase (EC 2.7.1.56), encoded by ((WP_017447596.1 or C748_RS0104755) and unknown gene) or (WP_017447732.1 or C748_RS0106080).
- ATP + D-Glucose 1-phosphate + H+ => ADP alpha-D-glucoside(2-) + Diphosphate in the cytosol. glucose-1-phosphate adenylyltransferase (EC 2.7.7.27), encoded by unknown gene and (WP_005457246.1 or C748_RS0111075 or WP_005498778.1 or C748_RS0104660).
- 3-Phospho-D-erythronate <=> H2O + Phosphoenol-4-deoxy-3-tetrulosonate in the cytosol. 3-Phospho-D-erythronate hydro-lyase, encoded by C748_RS0114890 or WP_017448696.1.
- ATP + D-Tagatose 6-phosphate => ADP + H+ + D-Tagatose 1,6-biphosphate in the cytosol. Phosphofructokinase (EC 2.7.1.11), encoded by (unknown gene and (C748_RS0104755 or WP_017447596.1)) or C748_RS0121585 or (C748_RS0106080 or WP_017447732.1).